# Phosphatidylethanolamine Biosynthesis PE(14:1(9Z)/14:1(9Z)) (SMP0071312, PW072328)

Organism: Mus musculus
Category: Metabolite Pathway / Metabolic
Propagated by homology from PW015958

## Summary
Phosphatidylethanolamines (PE) are a class of phospholipids that incorporate a phosphoric acid headgroup into a diacylglycerol backbone. They are the second most abundant phospholipid in eukaryotic cell membranes, and contrary to phosphatidylcholine, it is concentrated with phosphatidylserine in the cell membrane's inner leaflet. In the visualization, all enzymes that are dark green in colour are membrane-localized. The first pathway synthesizes phosphatidylethanolamine from ethanolamine via the Kennedy pathway. First, the cytosol-localized enzyme choline/ethanolamine kinase catalyzes the conversion of choline into phosphocholine. Second, choline-phosphate cytidylyltransferase, localized to the endoplasmic reticulum membrane, catalyzes the conversion of phosphocholine to CDP-choline. Last, choline/ethanolaminephosphotransferase catalyzes phosphatidylcholine biosynthesis from CDP-choline. It requires either magnesium or manganese ions as cofactors. Phosphatidylethanolamine is also synthesized from phosphatidylserine at the mitochondrial inner membrane by phosphatidylserine decarboxylase. Phosphatidylserine, itself, is synthesized using a base-exchange reaction with phosphatidylcholine. This reaction is catalyzed by phosphatidylserine synthase which is located in the endoplasmic reticulum membrane.

## Steps
1. Ethanolamine + Adenosine triphosphate => Adenosine diphosphate + Hydrogen Ion + O-Phosphoethanolamine; catalysed by Choline kinase alpha (Chka); EC 2.7.1.82
2. Cytidine triphosphate + O-Phosphoethanolamine => CDP-Ethanolamine + Pyrophosphate; catalysed by Ethanolamine-phosphate cytidylyltransferase (Pcyt2); EC 2.7.7.14
3. CDP-Ethanolamine + DG(14:1(9Z)/14:1(9Z)/0:0) => Cytidine monophosphate + PE(14:1(9Z)/14:1(9Z)); catalysed by Choline/ethanolaminephosphotransferase 1 (Cept1)
4. Transport: PE(14:1(9Z)/14:1(9Z)) [Endoplasmic Reticulum Membrane] => PE(14:1(9Z)/14:1(9Z)) [Mitochondrial Inner Membrane]
5. PC(14:1(9Z)/14:1(9Z)) + L-Serine => Choline + PS(14:1(9Z)/14:1(9Z)); catalysed by Phosphatidylserine synthase 1 (Ptdss1); EC 2.7.8.-
6. Transport: PS(14:1(9Z)/14:1(9Z)) [Endoplasmic Reticulum Membrane] => PS(14:1(9Z)/14:1(9Z)) [Mitochondrial Inner Membrane]
7. PS(14:1(9Z)/14:1(9Z)) => PE(14:1(9Z)/14:1(9Z)) + Carbon dioxide; catalysed by Phosphatidylserine decarboxylase proenzyme, mitochondrial (Pisd)

## Linked pathways
Phosphatidylcholine Biosynthesis via PC(14:1(9Z)/14:1(9Z))

## Proteins
Phosphatidylserine synthase 1 (Ptdss1, Q99LH2); Ethanolamine-phosphate cytidylyltransferase (Pcyt2, Q922E4); Choline kinase alpha (Chka, O54804); Choline/ethanolaminephosphotransferase 1 (Cept1, Q8BGS7); Phosphatidylserine decarboxylase proenzyme, mitochondrial (Pisd, Q8BSF4)

## Metabolites
Adenosine diphosphate; Adenosine triphosphate; CDP-Ethanolamine; Carbon dioxide; Choline; Cytidine monophosphate; Cytidine triphosphate; DG(14:1(9Z)/14:1(9Z)/0:0); Ethanolamine; Hydrogen Ion; L-Serine; O-Phosphoethanolamine; PC(14:1(9Z)/14:1(9Z)); PE(14:1(9Z)/14:1(9Z)); PS(14:1(9Z)/14:1(9Z)); Pyrophosphate

## References
PMID 19468303, PMID 15489334, PMID 15161093, PMID 21183079, PMID 10432300, PMID 16141072, PMID 6862014